Cardiolipin Biosynthesis CL(22:5(4Z,7Z,10Z,13Z,16Z)/16:0/16:1(9Z)/18:4(6Z,9Z,12Z,15Z)) (SMP0233860)

Organism: Homo sapiens
Category: Metabolite Pathway / Metabolic

Description:
Cardiolipin (CL) is an important component of the inner mitochondrial membrane where it constitutes about 20% of the total lipid composition. It is essential for the optimal function of numerous enzymes that are involved in mitochondrial energy metabolism (Wikipedia). Cardiolipin biosynthesis occurs mainly in the mitochondria, but there also exists an alternative synthesis route for CDP-diacylglycerol that takes place in the endoplasmic reticulum. This second route may supplement this pathway. All membrane-localized enzymes are coloured dark green in the image. First, dihydroxyacetone phosphate (or glycerone phosphate) from glycolysis is used by the cytosolic enzyme glycerol-3-phosphate dehydrogenase [NAD(+)] to synthesize sn-glycerol 3-phosphate. Second, the mitochondrial outer membrane enzyme glycerol-3-phosphate acyltransferase esterifies an acyl-group to the sn-1 position of sn-glycerol 3-phosphate to form 1-acyl-sn-glycerol 3-phosphate (lysophosphatidic acid or LPA). Third, the enzyme 1-acyl-sn-glycerol-3-phosphate acyltransferase converts LPA into phosphatidic acid (PA or 1,2-diacyl-sn-glycerol 3-phosphate) by esterifying an acyl-group to the sn-2 position of the glycerol backbone. PA is then transferred to the inner mitochondrial membrane to continue cardiolipin synthesis. Fourth, magnesium-dependent phosphatidate cytidylyltransferase catalyzes the conversion of PA into CDP-diacylglycerol. Fifth, CDP-diacylglycerol--glycerol-3-phosphate 3-phosphatidyltransferase synthesizes phosphatidylglycerophosphate (PGP). Sixth, phosphatidylglycerophosphatase and protein-tyrosine phosphatase dephosphorylates PGP to form phosphatidylglycerol (PG). Last, cardiolipin synthase catalyzes the synthesis of cardiolipin by transferring a phosphatidyl group from a second CDP-diacylglycerol to PG. It requires a divalent metal cation cofactor.

Reactions among these elements:
1. Cytidine triphosphate + PA(22:5(4Z,7Z,10Z,13Z,16Z)/16:0) => Pyrophosphate + CDP-DG(22:5(4Z,7Z,10Z,13Z,16Z)/16:0); catalyst: Phosphatidate cytidylyltransferase 2 (CDS2)
2. Dihydroxyacetone phosphate + NADH => Glycerol 3-phosphate + NAD; catalyst: Glycerol-3-phosphate dehydrogenase [NAD(+)], cytoplasmic (GPD1)
3. CDP-DG(22:5(4Z,7Z,10Z,13Z,16Z)/16:0) + Glycerol 3-phosphate => PGP(22:5(4Z,7Z,10Z,13Z,16Z)/16:0) + Cytidine monophosphate; catalyst: CDP-diacylglycerol--glycerol-3-phosphate 3-phosphatidyltransferase, mitochondrial (PGS1)
4. Osbondoyl-CoA + Glycerol 3-phosphate => Coenzyme A + LysoPA(22:5(4Z,7Z,10Z,13Z,16Z)/0:0); catalyst: Glycerol-3-phosphate acyltransferase (GPAM)

Proteins:
Glycerol-3-phosphate dehydrogenase [NAD(+)], cytoplasmic (GPD1, P21695); 1-Acyl-sn-glycerol-3-phosphate acyltransferase epsilon (AGPAT5, Q9NUQ2); Phosphatidate cytidylyltransferase 2 (CDS2, O95674); CDP-diacylglycerol--glycerol-3-phosphate 3-phosphatidyltransferase, mitochondrial (PGS1, Q32NB8); Phosphatidylglycerophosphatase and protein-tyrosine phosphatase 1 (PTPMT1, Q8WUK0); Cardiolipin synthase (CRLS1, Q9UJA2); Glycerol-3-phosphate acyltransferase

Genes in the diagram:
GPAM

Metabolites:
CDP-DG(22:5(4Z,7Z,10Z,13Z,16Z)/16:0); Coenzyme A; Cytidine monophosphate; Cytidine triphosphate; Dihydroxyacetone phosphate; Glycerol 3-phosphate; Hydrogen Ion; LysoPA(22:5(4Z,7Z,10Z,13Z,16Z)/0:0); NAD; NADH; Osbondoyl-CoA; PA(22:5(4Z,7Z,10Z,13Z,16Z)/16:0); PG(16:0/16:0); PGP(22:5(4Z,7Z,10Z,13Z,16Z)/16:0); Phosphate; Pyrophosphate; Water

References:
PMID 16678169, PMID 21173190, PMID 22409430, PMID 18238778, PMID 24549054, PMID 7772607, PMID 14702039, PMID 17974005